Path2Models BMID000000140477: Dioxin degradation
Organism: Sphingobium sp. SYK-6
5 reactions and 3 genes.
The model assigns no subsystems; reactions are grouped by the KEGG pathway of their KEGG reaction, so a group may be only a fragment of its pathway. Arrows are two-way because the pipeline did not curate directions.

reaction | equation | compartment | EC | gene rule | PMID
acetaldehyde:NAD+ oxidoreductase (CoA-acetylating) | H(+) + NADH(2-) + acetyl-CoA(4-) <-> CoA + acetaldehyde + NAD(+) | intracellular | 1.2.1.10 | MetaCyc_GI2Q_2072_MONOMER | -
4-hydroxy-2-oxopentanoate pyruvate-lyase (acetaldehyde-forming) | pyruvate + acetaldehyde <-> 4-hydroxy-2-oxopentanoate | intracellular | 4.1.3.39 | MetaCyc_GI2Q_1132_MONOMER | -
R02601 | H2O + 2-Hydroxy-2,4-pentadienoate <-> 4-hydroxy-2-oxopentanoate | intracellular | 4.2.1.-, 4.2.1.80 | - | -
R03966 | (3E)-2-oxohex-3-enedioate <-> (3E)-2-oxohex-3-enedioate | intracellular | 5.3.2.-, 5.3.2.6 | SLG_11600 | -
4-Oxalocrotonate carboxy-lyase | H(+) + (3E)-2-oxohex-3-enedioate <-> CO(2) + 2-Hydroxy-2,4-pentadienoate | intracellular | 4.1.1.77 | - | -